138 (SBRG/bigg_models), a genome-scale metabolic model of an organism or community that the file does not name: subsystems with one or two reactions

Alternate Carbon metabolism
- 2,4-Dihydroxyhept-2-enedioate => Pyruvate + Succinic semialdehyde in the cytosol. 2,4-dihydroxyhept-2-ene-1,7-dioic acid aldolase (EC 4.1.2, 4.1.2.52), encoded by ECO103_5131 and rhmA.

Transport Outer Membrane
- H+ [periplasm] + Salmochelin-S4-Fe-III [extracellular] => H+ [cytosol] + Salmochelin-S4-Fe-III [periplasm]. Salmochelin S4 Fe III transport via ton system extracellular, encoded by (ECO103_0591 or ECO103_2630) and (ECO103_1353 and ECO103_3688 and ECO103_3689).

Histidine metabolism
- H2O + Urocanate => 4-Imidazolone-5-propanoate in the cytosol. UROCANH, no gene assigned. Closed in the default model.

Translation
- 2 H+ + Uracil + alpha-D-Ribose 5-phosphate => Pseudouridine 5-phosphate + H2O in the cytosol. Pseudouridylate synthase, encoded by ECO103_3169.

Urea Cycle
- Urea + 2 H+ + H2O => CO2 + 2 Ammonium in the cytosol. Urease (EC 3.5.1.5), encoded by ECO103_3798 and ECO103_3799 and ECO103_3797.

Tryptophan metabolism
- 2-Oxoglutarate + L-Tryptophan <=> L-Glutamate + Indolepyruvate in the cytosol. Tryptophan transaminase (EC 2.6.1.27), encoded by ECO103_4803 or ECO103_4803.

Tyrosine metabolism
- 2-Oxohept-3-ene-1,7-dioate + H2O => 2,4-Dihydroxyhept-2-enedioate in the cytosol. 2-oxo-hept-3-ene-1,7-dioate hydratase (EC 4.2.1.-), encoded by ECO103_5132.

Phenylalanine Metabolism
- O2 + Phenylacetyl-CoA + H2 => 1,2-Dihydroxy-1,2-dihydrophenylacetyl-CoA in the cytosol. Phenylacetyl-CoA oxygenase/reductase, encoded by ECO103_1527 and ECO103_1529 and ECO103_1526 and ECO103_1528 and ECO103_1525.

purine metabolism
- ATP + dAMP <=> ADP + dADP in the cytosol. DAMPK, encoded by ECO103_0450.

Lipopolysaccharide Biosynthesis Recycling
- periplasmic lipid A binding protein + 1' Phosphoethanolamin lipidIVa => 1' Phosphoethanolamin lipidIVa in the periplasm. Phosphoethanolamine lipid IVa transport via vector periplasm to extracellular, encoded by (ECO103_3948 and ECO103_5057 and ECO103_5058) or (ECO103_3948 and ECO103_5057 and ECO103_5058 and ECO103_3946).
- 1' Phosphoethanolamin lipidIVa [periplasm] => 1' Phosphoethanolamin lipidIVa [extracellular] + periplasmic lipid A binding protein [periplasm]. Phosphoethanolamine lipid IVa transport via vector periplasm to extracellular, encoded by ECO103_0057 and ECO103_0648.